EMBL GEMs Rhodobaca barguzinensis alga05: Cysteine Metabolism
Organism: Rhodobaca barguzinensis alga05
11 reactions and 19 genes.
The model file names no subsystems; reactions are grouped by the subsystem or pathway that their identifiers have in BiGG, VMH, KEGG or MetaCyc, so a group may be only a fragment of its pathway.

1. Alanyl aminopeptidase (cys-gly) (AMPTASECG), EC 3.4.13.18
   Cys-Gly + H2O => L-Cysteine + Glycine  (cytosol)
   Genes: WP_071480026.1 or WP_071480494.1 or WP_071481034.1

2. Cysteine Desulfhydrase (CYSDS), EC 4.4.1.8
   L-Cysteine + H2O => Hydrogen sulfide + Ammonium + Pyruvate  (cytosol)
   Genes: WP_071481735.1

3. Cysteine synthase (CYSS), EC 2.5.1.65
   O-Acetyl-L-serine + Hydrogen sulfide => Acetate + L-Cysteine + H+  (cytosol)
   Genes: WP_071480722.1 or WP_071482115.1

4. Sulfate adenyltransferase (SADT2), EC 2.7.7.4
   ATP + GTP + H2O + Sulfate => Adenosine 5'-phosphosulfate + GDP + Phosphate + Diphosphate  (cytosol)
   Genes: WP_071482085.1 or (WP_071480331.1 and WP_071481548.1)

5. Adenylyl-sulfate kinase (ADSK), EC 2.7.1.25
   Adenosine 5'-phosphosulfate + ATP => ADP + H+ + 3'-Phosphoadenylyl sulfate  (cytosol)
   Genes: WP_071479962.1

6. Phosphoadenylyl-sulfate reductase (thioredoxin) (PAPSR), EC 1.8.4.8
   3'-Phosphoadenylyl sulfate + Reduced thioredoxin => 2 H+ + Adenosine 3',5'-bisphosphate + Sulfite + Oxidized thioredoxin  (cytosol)
   Genes: WP_071468372.1 or WP_071481616.1 or WP_084634943.1

7. 3',5'-bisphosphate nucleotidase (BPNT), EC 3.1.3.7
   H2O + Adenosine 3',5'-bisphosphate => AMP + Phosphate  (cytosol)
   Genes: WP_071481175.1 or WP_071481379.1 or WP_071482109.1

8. Sulfite reductase  NADPH2 (SULR), EC 1.8.1.2
   5 H+ + 3 NADPH + Sulfite => 3 H2O + Hydrogen sulfide + 3 NADP+  (cytosol)

9. Phosphoadenylyl-sulfate reductase (glutaredoxin) (PAPSR2), EC 1.8.4.8
   Glutaredoxin (reduced) + 3'-Phosphoadenylyl sulfate => Glutaredoxin (oxidized) + 2 H+ + Adenosine 3',5'-bisphosphate + Sulfite  (cytosol)
   Genes: WP_071481650.1

10. Serine O-acetyltransferase (SERAT), EC 2.3.1.30
   Acetyl-CoA + L-Serine <=> O-Acetyl-L-serine + CoA  (cytosol)
   Genes: WP_071481057.1

11. O-acetyl-L-serine sulfhydrylase (SLCYSS), EC 2.5.1.47
   O-Acetyl-L-serine + Thiosulfate => Acetate + S-Sulfo-L-cysteine  (cytosol)
   Genes: WP_071480534.1